One subsystem of EMBL GEMs Pseudomonas stutzeri 28a24, a genome-scale metabolic model of Pseudomonas stutzeri 28a24: 7 reactions and 6 genes.
The model file names no subsystems; reactions are grouped by the subsystem or pathway that their identifiers have in BiGG, VMH, KEGG or MetaCyc, so a group may be only a fragment of its pathway.

1. Aldehyde dehydrogenase  propanal  NAD
   H2O + NAD+ + Propanal → 2 H+ + NADH + Propionate (n-C3:0)  (cytosol)
   Genes: WP_025241912.1

2. Galactarate dehydratase, EC 4.2.1.42
   D Galactarate → H2O + 5 Dehydro 4 deoxy D glucarate  (cytosol)
   Genes: WP_025241826.1

3. 5 dehydro 4 deoxyglucarate aldolase, EC 4.1.2.20
   5 Dehydro 4 deoxy D glucarate → Pyruvate + 2 Hydroxy 3 oxopropanoate  (cytosol)

4. 2 hydroxy 3 oxopropionate reductase  NAD, EC 1.1.1, 1.1.1.60
   (R)-Glycerate + NAD+ ⇌ H+ + NADH + 2 Hydroxy 3 oxopropanoate  (cytosol)
   Genes: WP_025242713.1

5. Glucarate dehydratase, EC 4.2.1.40
   D-Glucarate → H2O + 5 Dehydro 4 deoxy D glucarate  (cytosol)
   Genes: WP_025241825.1

6. Glyoxalate carboligase, EC 4.1.1.47
   2 Glyoxylate + H+ → CO2 + 2 Hydroxy 3 oxopropanoate  (cytosol)
   Genes: WP_025242964.1

7. Maltodextrin glucosidase  dextrin
   2 H2O + Dextrin → 2 D-Glucose  (cytosol)
   Genes: WP_025240153.1

Genes: WP_025241912.1, WP_025241826.1, WP_025241825.1, WP_025242964.1, WP_025242713.1, WP_025240153.1

Subsystem: Carbohydrates and related molecules